Pathway: Mismatch repair - Bacillus thuringiensis HD-771
KEGG pathway bti03430
Organism: Bacillus thuringiensis HD-771 (Prokaryotes > Bacteria > Bacilli > Bacillus)
The steps and any description are KEGG's general ones. This genome's genes are matched to them by orthology.
Class: Genetic Information Processing > Replication and repair

Genes
* ligA (BTG_19410): NAD-dependent DNA ligase LigA [K01972; EC 6.5.1.2]
* dnaE (BTG_25840): DNA polymerase III DnaE [K02337; EC 2.7.7.7]
* BTG_06270: DNA polymerase III subunit beta [K02338; EC 2.7.7.7]
* BTG_20870: DNA polymerase III subunit beta [K02338; EC 2.7.7.7]
* BTG_31463: DNA polymerase III, beta subunit [K02338; EC 2.7.7.7]
* BTG_31738: DNA polymerase III, beta subunit [K02338; EC 2.7.7.7]
* holA (BTG_27515): DNA polymerase III subunit delta [K02340; EC 2.7.7.7]
* BTG_20750: DNA polymerase III subunit delta' [K02341; EC 2.7.7.7]
* BTG_01300: DNA polymerase III subunit epsilon [K02342; EC 2.7.7.7]
* BTG_20790: DNA polymerase III subunits gamma and tau [K02343; EC 2.7.7.7]
* BTG_09115: single-stranded DNA-binding protein [K03111]
* BTG_20955: single-stranded DNA-binding protein [K03111]
* BTG_00395: DNA mismatch repair protein MutS [K03555]
* mutL (BTG_00400): DNA mismatch repair protein [K03572]
* xseA (BTG_28495): exodeoxyribonuclease VII large subunit [K03601; EC 3.1.11.6]
* BTG_28500: exodeoxyribonuclease VII small subunit [K03602; EC 3.1.11.6]
* BTG_05300: UvrD/REP helicase [K03657; EC 5.6.2.4]
* BTG_14625: ATP-dependent DNA helicase, UvrD/REP family protein [K03657; EC 5.6.2.4]
* BTG_15740: UvrD/Rep family helicase [K03657; EC 5.6.2.4]
* BTG_16365: ATP-dependent DNA helicase [K03657; EC 5.6.2.4]
* BTG_19415: ATP-dependent DNA helicase PcrA [K03657; EC 5.6.2.4]
* polC (BTG_00160): DNA polymerase III PolC [K03763; EC 2.7.7.7]
* BTG_02180: DNA mismatch repair protein mutS [K07456]
* BTG_26110: recombination and DNA strand exchange inhibitor protein [K07456]
* BTG_27025: single-stranded-DNA-specific exonuclease RecJ [K07462; EC 3.1.-.-]
